Lactobacillus rhamnosus strain Lrh31 (Tjmoutinho/Lactobacillus): Phenylalanine metabolism
Organism: Lacticaseibacillus rhamnosus
3 reactions and 6 genes.
The model file names no subsystems; reactions are grouped by the subsystem or pathway that their identifiers have in BiGG, VMH, KEGG or MetaCyc, so a group may be only a fragment of its pathway.

1. 2-phenylacetamide amidohydrolase, EC 3.5.1.4
   H2O + H+ + 2-Phenylacetamide <=> NH3 + PACT  (cytosol)
   Genes: 47715_._140_._peg_._1861

2. acetaldehyde:NAD+ oxidoreductase (CoA-acetylating), EC 1.2.1.10
   NAD + CoA + Acetaldehyde <=> NADH + Acetyl-CoA + H+  (cytosol)
   Genes: 47715_._140_._peg_._2285

3. L-Phenylalanine:2-oxoglutarate aminotransferase, EC 2.6.1.1, 2.6.1.5, 2.6.1.57
   2-Oxoglutarate + L-Phenylalanine <=> L-Glutamate + Phenylpyruvate  (cytosol)
   Genes: (47715_._140_._peg_._2959 or 47715_._140_._peg_._722) or (47715_._140_._peg_._2374 or 47715_._140_._peg_._2385)

Genes: 47715_._140_._peg_._1861, 47715_._140_._peg_._2285, 47715_._140_._peg_._2959, 47715_._140_._peg_._722, 47715_._140_._peg_._2374, 47715_._140_._peg_._2385